One subsystem of Coproplasma_avistercoris_corn_gapFilled_adapted (ParkinsonLab/Chicken_microbiome), a genome-scale metabolic model of an organism or community that the file does not name: 21 reactions and 4 genes.

- 2-Oxoglutarate + L-Leucine ⇌ L-Glutamate + 4MOP in the cytosol. L-Leucine:2-oxoglutarate aminotransferase (EC 2.6.1.42), encoded by k141_270_3933_2932.
- 2-Oxoglutarate + L-Valine ⇌ L-Glutamate + 3-Methyl-2-oxobutanoate in the cytosol. L-Valine:2-oxoglutarate aminotransferase (EC 2.6.1.42), encoded by k141_270_3933_2932.
- 2-Oxoglutarate + L-Isoleucine ⇌ L-Glutamate + 3MOP in the cytosol. L-Isoleucine:2-oxoglutarate aminotransferase (EC 2.6.1.42), encoded by k141_270_3933_2932.
- NADP + (2R)-2,3-dihydroxy-3-methylbutanoate ⇌ H+ + NADPH + (2S)-2-hydroxy-2-methyl-3-oxobutanoate in the cytosol. (R)-2,3-Dihydroxy-3-methylbutanoate:NADP+ oxidoreductase (isomerizing) (EC 1.1.1.86, 1.1.1.89), encoded by k141_437_7802_6822.
- TPP + (2S)-2-hydroxy-2-methyl-3-oxobutanoate ⇌ Pyruvate + 2-Hydroxyethyl-ThPP in the cytosol. (S)-2-Acetolactate pyruvate-lyase (carboxylating) (EC 2.2.1.6, 4.1.3.18), encoded by k141_619_2797_1247.
- 2 Pyruvate + H+ → CO2 + ALCTT in the cytosol. pyruvate:pyruvate acetaldehydetransferase (decarboxylating) (EC 2.2.1.6, 4.1.3.18), encoded by k141_619_2797_1247.
- ALCTT + TPP ⇌ Pyruvate + 2-Hydroxyethyl-ThPP in the cytosol. 2-Acetolactate pyruvate-lyase (carboxylating) (EC 2.2.1.6, 4.1.3.18), encoded by k141_619_2797_1247.
- Pyruvate + H+ + TPP → CO2 + 2-Hydroxyethyl-ThPP in the cytosol. pyruvate:thiamin diphosphate acetaldehydetransferase (decarboxylating) (EC 2.2.1.6, 4.1.3.18), encoded by k141_619_2797_1247.
- 2-Hydroxyethyl-ThPP + 2-Oxobutyrate ⇌ TPP + 2-Aceto-2-hydroxybutanoate in the cytosol. (S)-2-Aceto-2-hydroxybutanoate pyruvate-lyase (carboxylating) (EC 2.2.1.6, 4.1.3.18), encoded by k141_619_2797_1247.
- 2-Aceto-2-hydroxybutanoate ⇌ (R)-3-Hydroxy-3-methyl-2-oxopentanoate in the cytosol. (S)-2-Aceto-2-hydroxybutanoate:NADP+ oxidoreductase (isomerizing) (EC 1.1.1.86, 1.1.1.89), encoded by k141_437_7802_6822.
- NADP + 2,3-Dihydroxy-3-methylvalerate ⇌ H+ + NADPH + (R)-3-Hydroxy-3-methyl-2-oxopentanoate in the cytosol. (R)-2,3-Dihydroxy-3-methylpentanoate:NADP+ oxidoreductase (isomerizing) (EC 1.1.1.86, 1.1.1.89), encoded by k141_437_7802_6822.
- H+ + NADPH + 2-Aceto-2-hydroxybutanoate ⇌ NADP + 2,3-Dihydroxy-3-methylvalerate in the cytosol. ketol-acid reductoisomerase (2-Acetolactate) (EC 1.1.1.86, 1.1.1.89), encoded by k141_437_7802_6822.
- 2,3-Dihydroxy-3-methylvalerate → H2O + 3MOP in the cytosol. (R)-2,3-Dihydroxy-3-methylpentanoate hydro-lyase (EC 4.2.1.9), encoded by k141_243_1553_3211.
- 2,3-Dihydroxy-3-methylvalerate → H2O + (R)-2-Oxo-3-methylpentanoate in the cytosol. dihydroxy-acid dehydratase (2,3-dihydroxy-3-methylpentanoate) (EC 4.2.1.9), encoded by k141_243_1553_3211.
- Pyruvate + H+ + 2-Oxobutyrate → CO2 + 2-Aceto-2-hydroxybutanoate in the cytosol. pyruvate:2-oxobutanoate acetaldehydetransferase (decarboxylating) (EC 2.2.1.6, 4.1.3.18), encoded by k141_619_2797_1247.
- 2 Pyruvate + H+ → CO2 + (2S)-2-hydroxy-2-methyl-3-oxobutanoate in the cytosol. pyruvate:pyruvate acetaldehydetransferase (decarboxylating) (EC 2.2.1.6, 4.1.3.18), encoded by k141_619_2797_1247.
- (2S)-2-hydroxy-2-methyl-3-oxobutanoate ⇌ 2-Oxo-3-hydroxyisovalerate in the cytosol. (S)-2-Acetolactate methylmutase (EC 1.1.1.86, 1.1.1.89), encoded by k141_437_7802_6822.
- NADP + 2,3-Dihydroxy-isovalerate ⇌ H+ + NADPH + 2-Oxo-3-hydroxyisovalerate in the cytosol. (R)-2,3-Dihydroxy-3-methylbutanoate:NADP+ oxidoreductase (isomerizing) (EC 1.1.1.86, 1.1.1.89), encoded by k141_437_7802_6822.
- ALCTT + H+ + NADPH → NADP + 2,3-Dihydroxy-isovalerate in the cytosol. 2,3-Dihydroxy-3-methylbutanoate:NADP+ oxidoreductase (isomerizing) (EC 1.1.1.86, 1.1.1.89), encoded by k141_437_7802_6822.
- 2,3-Dihydroxy-isovalerate → H2O + 3-Methyl-2-oxobutanoate in the cytosol. 2,3-Dihydroxy-3-methylbutanoate hydro-lyase (EC 4.2.1.9), encoded by k141_243_1553_3211.
- (2R)-2,3-dihydroxy-3-methylbutanoate → H2O + 3-Methyl-2-oxobutanoate in the cytosol. (R)-2,3-Dihydroxy-3-methylbutanoate hydro-lyase (EC 4.2.1.9), encoded by k141_243_1553_3211.

Subsystem: L-valine biosynthesis